Glycolysis/gluconeogenesis in Lactococcus garvieae Tac2
Subsystem of AGORA2 Lactococcus garvieae Tac2, a genome-scale metabolic model of Lactococcus garvieae Tac2, version 2.01. It holds 32 reactions and 60 genes.
Reactions are grouped by the subsystem they have in other AGORA2 strains.

reaction | equation | compartment | EC | gene rule | PMID
6PHBG: 6-phospho-beta-glucosidase | Water + Salicin 6-phosphate => 2-(Hydroxymethyl)phenol + D-Glucose 6-phosphate | cytoplasm | 3.2.1.86 | C268_RS0102525 or WP_017370543.1 or WP_014024260.1 or C268_RS0104320 or WP_017370542.1 or C268_RS0104315 or C268_RS0105635 or WP_004258953.1 or WP_017370994.1 or C268_RS0102530 | -
G6PI: alpha-D-Glucose 6-phosphate ketol-isomerase | D-Glucose 6-phosphate <=> beta-D-glucose 6-phosphate | cytoplasm | 5.3.1.9 | C268_RS0106685 or I6G86_RS02470 [WP_003133148.1] | -
G6PI3: beta-D-Glucose 6-phosphate ketol-isomerase | beta-D-glucose 6-phosphate <=> D-Fructose 6-phosphate | cytoplasm | 5.3.1.9 | C268_RS0106685 or I6G86_RS02470 [WP_003133148.1] | -
PFK: Phosphofructokinase | ATP + D-Fructose 6-phosphate => ADP + D-Fructose 1,6-bisphosphate + proton | cytoplasm | 2.7.1.11 | 1229518.3.867_22.peg | -
FBA: Fructose-Bisphosphate Aldolase | D-Fructose 1,6-bisphosphate <=> Dihydroxyacetone phosphate + Glyceraldehyde 3-phosphate | cytoplasm | 4.1.2.13 | 1229518.3.497_5.peg | -
TPI: Triose-Phosphate Isomerase | Dihydroxyacetone phosphate <=> Glyceraldehyde 3-phosphate | cytoplasm | 5.3.1.1 | 1229518.3.1157_45.peg | -
GAPD: Glyceraldehyde-3-Phosphate Dehydrogenase | Glyceraldehyde 3-phosphate + Nicotinamide adenine dinucleotide + hydrogenphosphate <=> 3-Phospho-D-glyceroyl phosphate + proton + Nicotinamide adenine dinucleotide - reduced | cytoplasm | 1.2.1.12, 1.2.1.59 | 1229518.3.1359_11.peg | -
PGK: Phosphoglycerate Kinase | 3-Phospho-D-glycerate + ATP <=> 3-Phospho-D-glyceroyl phosphate + ADP | cytoplasm | 2.7.2.3 | 1229518.3.467_30.peg | -
FBP: Fructose-Bisphosphatase | D-Fructose 1,6-bisphosphate + Water => D-Fructose 6-phosphate + hydrogenphosphate | cytoplasm | 3.1.3.11 | 1229518.3.567_9.peg | -
PGI: Glucose-6-Phosphate Isomerase | D-Glucose 6-phosphate <=> D-Fructose 6-phosphate | cytoplasm | 5.3.1.9 | 1229518.3.1303_27.peg | -
PGMT2: phosphoglucomutase | beta D-Glucose 1-phosphate <=> beta-D-glucose 6-phosphate | cytoplasm | 5.4.2.2 | pgmB [WP_004258838.1] or C268_RS0105085 or C268_RS0105085 or pgmB [WP_004258838.1] | -
PGMT: Phosphoglucomutase | D-Glucose 1-phosphate <=> D-Glucose 6-phosphate | cytoplasm | 5.4.2.2, 5.4.2.5, 5.4.2.8 | WP_003134178.1 or C268_RS0102445 or pgmB [WP_004258838.1] or C268_RS0105085 | -
6PHBG2: Salicin 6 phosphate glucohydrolase | Water + Salicin 6-phosphate => 2-(Hydroxymethyl)phenol + beta-D-glucose 6-phosphate | cytoplasm | 3.2.1.86 | WP_017370543.1 or C268_RS0102525 or C268_RS0104315 or WP_014024260.1 or WP_017370542.1 or C268_RS0104320 or C268_RS0105635 or WP_004258953.1 or WP_017370994.1 or C268_RS0102530 or WP_014024260.1 or WP_017370542.1 or C268_RS0104320 or C268_RS0104315 or WP_017370543.1 or C268_RS0102525 or C268_RS0102530 or WP_017370994.1 or WP_004258953.1 or C268_RS0105635 | -
AB6PGH: Arbutin 6-phosphate glucohydrolase | Arbutin 6-phosphate + Water => D-Glucose 6-phosphate + Hydroquinone | cytoplasm | 3.2.1.86 | C268_RS0104320 or WP_014024260.1 or WP_017370542.1 or C268_RS0104315 or C268_RS0102525 or WP_017370543.1 or C268_RS0105635 or WP_004258953.1 or C268_RS0102530 or WP_017370994.1 | -
AB6PGH2: Arbutin 6-phosphate glucohydrolase | Arbutin 6-phosphate + Water => beta-D-glucose 6-phosphate + Hydroquinone | cytoplasm | 3.2.1.86 | WP_017370543.1 or C268_RS0102525 or WP_017370542.1 or WP_014024260.1 or C268_RS0104320 or C268_RS0104315 or C268_RS0105635 or WP_004258953.1 or WP_017370994.1 or C268_RS0102530 or WP_017370543.1 or C268_RS0102525 or WP_014024260.1 or WP_017370542.1 or C268_RS0104320 or C268_RS0104315 or WP_017370994.1 or C268_RS0102530 or WP_004258953.1 or C268_RS0105635 | -
AHPPM: alpha-D-Hexose 1-phosphate 1,6-phosphomutase | alpha-D-Hexose 1-phosphate <=> alpha-D-Hexose 6-phosphate | cytoplasm | - | pgmB [WP_004258838.1] or C268_RS0105085 | -
ALCD2x: alcohol dehydrogenase (ethanol) | Ethanol + Nicotinamide adenine dinucleotide <=> Acetaldehyde + proton + Nicotinamide adenine dinucleotide - reduced | cytoplasm | 1.1.1.1, 1.1.1.71 | C268_RS0109330 or WP_003133786.1 or C268_RS0106665 or WP_003133355.1 or WP_003133355.1 or C268_RS0106665 or WP_003133786.1 or C268_RS0109330 | -
BGLA1: 6-phospho-beta-glucosidase | 6-Phospho-beta-D-glucosyl-(1,4)-D-glucose + Water => D-Glucose 6-phosphate + D-glucose | cytoplasm | 3.2.1.86 | C268_RS0102530 or WP_017370994.1 or WP_004258953.1 or C268_RS0105635 or WP_014024260.1 or C268_RS0104320 or WP_017370542.1 or C268_RS0104315 or WP_017370543.1 or C268_RS0102525 or C268_RS0102530 or WP_017370994.1 or WP_004258953.1 or C268_RS0105635 or WP_014024260.1 or C268_RS0104320 or WP_017370542.1 or C268_RS0104315 or C268_RS0102525 or WP_017370543.1 | -
GALM1r: aldose 1-epimerase (glucose), reversible | beta D-glucose <=> D-glucose | cytoplasm | 5.1.3.3 | C268_RS0103335 or I6G86_RS02455 [WP_003133144.1] | -
HEX1: Hexokinase (D-Glucose:ATP) | ATP + D-glucose => ADP + D-Glucose 6-phosphate + proton | cytoplasm | 2.7.1.1, 2.7.1.2 | I6G86_RS03340 [WP_003133309.1] or C268_RS0103155 | -
ENO: Enolase | D-Glycerate 2-phosphate <=> Water + Phosphoenolpyruvate | cytoplasm | 4.2.1.11 | 1229518.3.422_3.peg | -
PYK: Pyruvate Kinase | ADP + proton + Phosphoenolpyruvate => ATP + Pyruvate | cytoplasm | 2.7.1.40 | 1229518.3.866_36.peg | -
LDH_L: L-Lactate Dehydrogenase | L-lactate + Nicotinamide adenine dinucleotide <=> proton + Nicotinamide adenine dinucleotide - reduced + Pyruvate | cytoplasm | 1.1.1.27 | WP_003133753.1 or I6G86_RS08485 [WP_004258341.1] or C268_RS0104425 or C268_RS0100710 or C268_RS0101460 or C268_RS0101460 or C268_RS0100710 or C268_RS0104425 or I6G86_RS08485 [WP_004258341.1] or WP_003133753.1 | -
PPDK: Pyruvate,phosphate dikinase. | ATP + hydrogenphosphate + Pyruvate => AMP + proton + Phosphoenolpyruvate + Diphosphate | cytoplasm | 2.7.9.1 | C268_RS0102175 or WP_004257023.1 | -
FRUK: fructose-1-phosphate kinase | ATP + D-Fructose 1-phosphate => ADP + D-Fructose 1,6-bisphosphate + proton | cytoplasm | 2.7.1.56 | ((C268_RS0102930 or WP_003132988.1) and (WP_004259111.1 or C268_RS0100755 or WP_017370599.1 or C268_RS0102910)) or C268_RS0103340 or I6G86_RS03515 [WP_003133362.1] | -
GLGC: glucose-1-phosphate adenylyltransferase | ATP + D-Glucose 1-phosphate + proton => ADP alpha-D-glucoside(2-) + Diphosphate | cytoplasm | 2.7.7.27 | (WP_003132978.1 or C268_RS0102965) and C268_RS0102970 | -
HEXb: ATPD-glucose 6-phosphotransferase | ATP + beta D-glucose => ADP + beta-D-glucose 6-phosphate + proton | cytoplasm | 2.7.1.1 | C268_RS0103155 or I6G86_RS03340 [WP_003133309.1] | -
PDHbr: pyruvate dehydrogenase (dihydrolipoamide) reversible | S-Acetyldihydrolipoamide + Coenzyme A <=> Acetyl-CoA + dihydrolipoamide | cytoplasm | 2.3.1.12 | C268_RS0109655 | -
PDHc: pyruvate dehydrogenase (dihydrolipoamide dehydrogenase) | dihydrolipoamide + Nicotinamide adenine dinucleotide => proton + lipoamide + Nicotinamide adenine dinucleotide - reduced | cytoplasm | 1.8.1.4 | WP_004257203.1 or C268_RS0109660 or C268_RS0107450 | -
PEHL: 3-Phospho-D-erythronate hydro-lyase | 3-Phospho-D-erythronate <=> Water + Phosphoenol-4-deoxy-3-tetrulosonate | cytoplasm | - | C268_RS0103660 | -
PFK_2: Phosphofructokinase | ATP + D-Tagatose 6-phosphate => ADP + proton + D-Tagatose 1,6-biphosphate | cytoplasm | 2.7.1.11 | ((WP_003132988.1 or C268_RS0102930) and (C268_RS0100755 or WP_004259111.1 or WP_017370599.1 or C268_RS0102910)) or C268_RS0104435 or C268_RS0102590 or C268_RS0109115 or I6G86_RS03515 [WP_003133362.1] or C268_RS0103340 | -
PGM: Phosphoglycerate Mutase | D-Glycerate 2-phosphate <=> 3-Phospho-D-glycerate | cytoplasm | 5.4.2.1, 5.4.2.11, 5.4.2.12 | 1229518.3.256_33.peg | -

Genes: C268_RS0102525, WP_017370543.1, WP_014024260.1, C268_RS0104320, WP_017370542.1, C268_RS0104315, C268_RS0105635, WP_004258953.1, WP_017370994.1, C268_RS0102530, pgmB, C268_RS0105085, C268_RS0109330, WP_003133786.1, C268_RS0106665, WP_003133355.1, 1229518.3.422_3.peg, 1229518.3.497_5.peg, 1229518.3.567_9.peg, C268_RS0102930, WP_003132988.1, WP_004259111.1, C268_RS0100755, WP_017370599.1, C268_RS0102910, C268_RS0103340, I6G86_RS03515, C268_RS0106685, I6G86_RS02470, C268_RS0103335, I6G86_RS02455, 1229518.3.1359_11.peg, WP_003132978.1, C268_RS0102965, C268_RS0102970, I6G86_RS03340, C268_RS0103155, WP_003133753.1, I6G86_RS08485, C268_RS0104425, C268_RS0100710, C268_RS0101460, C268_RS0109655, WP_004257203.1, C268_RS0109660, C268_RS0107450, C268_RS0103660, 1229518.3.867_22.peg, C268_RS0104435, C268_RS0102590, C268_RS0109115, 1229518.3.1303_27.peg, 1229518.3.467_30.peg, 1229518.3.256_33.peg, WP_003134178.1, C268_RS0102445, C268_RS0102175, WP_004257023.1, 1229518.3.866_36.peg, 1229518.3.1157_45.peg